One subsystem of pfal_Schizont (Chenmengpin/computational-biology), a genome-scale metabolic model of Plasmodium falciparum 3D7: 3 reactions and 4 genes.

1. UTP-glucose-1-phosphate uridylyltransferase (irreversible), EC 2.7.7.64, 2.7.7.9
   D-Glucose1-phosphate + H+ + UTP => Diphosphate + UDPglucose  (cytosol)
   Genes: PF3D7_1343600 or PF3D7_0517500

2. Dolichyl-diphosphooligosaccharide:protein-L-asparagine oligopolysaccharidotransferase
   N,N-Diacetylchitobiosyldiphosphodolichol_PP-Dol11(-a1)GlcNAc(4-b1)GlcNAc + protein-linkedasparagineresidue(N-glycosylationsite) => G3m8masn + Dolichol(11subunits)diphosphate + H+  (cytosol)
   Genes: WBP1 [PF3D7_0919600] or STT3 [PF3D7_1116600]

3. DOLASNT12
   N,N-Diacetylchitobiosyldiphosphodolichol_PP-Dol12(-a1)GlcNAc(4-b1)GlcNAc + protein-linkedasparagineresidue(N-glycosylationsite) => G3m8masn + Dolichol(12subunits)diphosphate + H+  (cytosol)
   Genes: WBP1 [PF3D7_0919600] or STT3 [PF3D7_1116600]

Genes: PF3D7_1343600, PF3D7_0517500, WBP1, STT3

Subsystem: Aminosugars metabolism